Organism: Bos taurus
Category: Metabolite Pathway / Metabolic
Propagated by homology from SMP0016747

Description:
A triglyceride (TG, triacylglycerol, TAG, or triacylglyceride) is an ester derived from glycerol and three fatty acids. Triglycerides are the main constituents of body fat in humans and other animals, as well as vegetable fat. They are also present in the blood to enable the bidirectional transference of adipose fat and blood glucose from the liver, and are a major component of human skin oils. (Wikipedia) De novo biosynthesis of triglycerides is also known as the phosphatidic acid pathway, and it is mainly associated with the liver and adipose tissue. All membrane-localized enzymes are coloured dark green in the image. First, dihydroxyacetone phosphate (or glycerone phosphate) from glycolysis is used by the cytosolic enzyme glycerol-3-phosphate dehydrogenase [NAD(+)] to synthesize sn-glycerol 3-phosphate. Second, the mitochondrial outer membrane enzyme glycerol-3-phosphate acyltransferase esterifies an acyl-group to the sn-1 position of sn-glycerol 3-phosphate to form 1-acyl-sn-glycerol 3-phosphate (lysophosphatidic acid or LPA). The next three steps are localized to the endoplasmic reticulum membrane. The enzyme 1-acyl-sn-glycerol-3-phosphate acyltransferase converts LPA into phosphatidic acid (1,2-diacyl-sn-glycerol 3-phosphate) by esterifying an acyl-group to the sn-2 position of the glycerol backbone. Next, magnesium-dependent phosphatidate phosphatase catalyzes the conversion of phosphatidic acid into diacylglycerol. Last, the enzyme diacylglycerol O-acyltransferase synthesizes triacylglycerol from diacylglycerol and a fatty acyl-CoA.

Reactions among these elements:
1. Dihydroxyacetone phosphate + NADH => Glycerol 3-phosphate + NAD; catalyst: Glycerol-3-phosphate dehydrogenase [NAD(+)], cytoplasmic (GPD1)
2. Tetradecanoyl-CoA  + Glycerol 3-phosphate => Coenzyme A + LysoPA(14:0/0:0); catalyst: Glycerol-3-phosphate acyltransferase (GNPAT), glycerol-3-phosphate acyltransferase
3. LysoPA(14:0/0:0) + Osbondoyl-CoA => Coenzyme A + PA(14:0/22:5(4Z,7Z,10Z,13Z,16Z)); catalyst: 1-Acyl-sn-glycerol-3-phosphate acyltransferase (AGPAT1)
4. PA(14:0/22:5(4Z,7Z,10Z,13Z,16Z)) + Water => DG(14:0/22:5(4Z,7Z,10Z,13Z,16Z)/0:0) + Phosphate; catalyst: Phosphatidate phosphatase
5. DG(14:0/22:5(4Z,7Z,10Z,13Z,16Z)/0:0) + Erucoyl-CoA => TG(14:0/22:5(4Z,7Z,10Z,13Z,16Z)/22:1(13Z)) + Coenzyme A; catalyst: Diacylglycerol O-acyltransferase

Proteins:
Glycerol-3-phosphate dehydrogenase [NAD(+)], cytoplasmic (GPD1, Q5EA88)

Metabolites:
Coenzyme A; DG(14:0/22:5(4Z,7Z,10Z,13Z,16Z)/0:0); Dihydroxyacetone phosphate; Erucoyl-CoA; Glycerol 3-phosphate; Hydrogen Ion; LysoPA(14:0/0:0); NAD; NADH; Osbondoyl-CoA; PA(14:0/22:5(4Z,7Z,10Z,13Z,16Z)); Phosphate; Tetradecanoyl-CoA ; TG(14:0/22:5(4Z,7Z,10Z,13Z,16Z)/22:1(13Z)); Water

References:
PMID 16305752, PMID 16276094, PMID 11860120, PMID 19393038, PMID 11827942, PMID 12077321

Pathway: De Novo Triacylglycerol Biosynthesis TG(14:0/22:5(4Z,7Z,10Z,13Z,16Z)/22:1(13Z)) (SMP0151307, PW152976)